Glyoxylate and dicarboxylate metabolism in Salmonella enterica subsp. enterica serovar Typhi str. P-stx-12
Subsystem of Path2Models BMID000000141630, a genome-scale metabolic model of Salmonella enterica subsp. enterica serovar Typhi str. P-stx-12. It holds 35 reactions and 62 genes.
The model assigns no subsystems; reactions are grouped by the KEGG pathway of their KEGG reaction, so a group may be only a fragment of its pathway. Arrows are two-way because the pipeline did not curate directions.

1. isocitrate hydro-lyase (cis-aconitate-forming) (MNXR30609_i), EC 4.2.1.3
   H2O + cis-aconitate(3-) <-> isocitrate(3-)  (intracellular)
   Genes: STBHUCCB_17240 or STBHUCCB_1830

2. isocitrate glyoxylate-lyase (succinate-forming) (MNXR31733_i), EC 4.1.3.1
   isocitrate(3-) <-> succinate(2-) + glyoxylate  (intracellular)
   Genes: STBHUCCB_43490

3. acetyl-CoA:glyoxylate C-acetyltransferase (thioester-hydrolysing, carboxymethyl-forming) (MNXR3388_i), EC 2.3.3.9, 4.1.3.2
   H2O + acetyl-CoA(4-) + glyoxylate <-> H(+) + CoA + (S)-malate  (intracellular)
   Genes: STBHUCCB_43480 or MetaCyc_GH9O_5165_MONOMER

4. (S)-malate:NAD+ oxidoreductase (MNXR3464_i), EC 1.1.1.299, 1.1.1.37, 1.1.1.38
   H(+) + NADH(2-) + oxaloacetate <-> NAD(+) + (S)-malate  (intracellular)
   Genes: STBHUCCB_34620

5. (S)-Malate:CoA ligase (ADP-forming) (MNXR9750_i), EC 6.2.1.9
   CoA + ATP + (S)-malate <-> (S)-malyl-CoA + ADP + phosphate  (intracellular)
   Genes: MetaCyc_GH9O_2790_MONOMER

6. (3S)-3-carboxy-3-hydroxypropanoyl-CoA glyoxylate-lyase (acetyl-CoA-forming) (MNXR7109_i), EC 4.1.3.24
   acetyl-CoA(4-) + glyoxylate <-> (S)-malyl-CoA  (intracellular)

7. D-Glycerate:NAD+ 2-oxidoreductase (MNXR2769_i), EC 1.1.1.26, 1.1.1.29, 1.1.1.79, 1.1.1.81
   H(+) + NADH(2-) + 3-hydroxypyruvate <-> D-glycerate + NAD(+)  (intracellular)
   Genes: STBHUCCB_18960

8. ATP:(R)-glycerate 3-phosphotransferase (MNXR2756_i), EC 2.7.1.31
   H(+) + 3-phospho-D-glycerate + ADP <-> D-glycerate + ATP  (intracellular)
   Genes: STBHUCCB_24700 or STBHUCCB_30230 or STBHUCCB_33500 or STBHUCCB_4020 or MetaCyc_GH9O_3032_MONOMER

9. D-Glycerate:NADP+ 2-oxidoreductase (MNXR3016_i), EC 1.1.1.79, 1.1.1.81, 1.1.1.92
   H(+) + 3-hydroxypyruvate + NADPH <-> D-glycerate + NADP(+)  (intracellular)
   Genes: STBHUCCB_18960

10. (R)-Glycerate:NAD+ oxidoreductase (MNXR5147_i), EC 1.1.1.-, 1.1.1.60
   H(+) + NADH(2-) + 2-hydroxy-3-oxopropanoate <-> D-glycerate + NAD(+)  (intracellular)
   Genes: STBHUCCB_24760 or STBHUCCB_33510 or MetaCyc_GH9O_4044_MONOMER

11. (R)-Glycerate:NADP+ oxidoreductase (MNXR6034_i), EC 1.1.1.60
   H(+) + 2-hydroxy-3-oxopropanoate + NADPH <-> D-glycerate + NADP(+)  (intracellular)
   Genes: STBHUCCB_24760 or STBHUCCB_33510 or MetaCyc_GH9O_4044_MONOMER

12. glycolate:NADP+ oxidoreductase (MNXR2760_i), EC 1.1.1.26, 1.1.1.79
   H(+) + NADPH + glyoxylate <-> glycolate + NADP(+)  (intracellular)
   Genes: STBHUCCB_18960

13. 2-Phosphoglycolate phosphohydrolase (MNXR4193_i), EC 3.1.3.18
   H2O + 2-phosphonatoglycolate(3-) <-> glycolate + phosphate  (intracellular)
   Genes: STBHUCCB_42570 or MetaCyc_GH9O_4322_MONOMER

14. Glycolate:oxygen 2-oxidoreductase (MNXR2764_i), EC 1.1.3.-, 1.1.3.15
   hydrogen peroxide + glyoxylate <-> glycolate + dioxygen  (intracellular)
   Genes: STBHUCCB_18960

15. Glycolate:NAD+ oxidoreductase (MNXR2759_i), EC 1.1.1.26, 1.1.1.29, 1.1.1.79
   H(+) + NADH(2-) + glyoxylate <-> glycolate + NAD(+)  (intracellular)
   Genes: STBHUCCB_18960

16. glycolate:acceptor 2-oxidoreductase (MNXR56637_i), EC 1.1.99.14
   AH2 + glyoxylate <-> glycolate + an oxidized electron acceptor  (intracellular)
   Genes: STBHUCCB_18960 or MetaCyc_GH9O_696_MONOMER

17. Formate:NAD+ oxidoreductase (MNXR2200_i), EC 1.2.1.2
   formate + NAD(+) <-> NADH(2-) + CO(2)  (intracellular)
   Genes: STBHUCCB_15800 or STBHUCCB_37720 or STBHUCCB_37730 or MetaCyc_GH9O_3533_MONOMER

18. glyoxylate carboxy-lyase (dimerizing; tartronate-semialdehyde-forming) (MNXR2736_i), EC 4.1.1.47
   H(+) + 2 glyoxylate <-> CO(2) + 2-hydroxy-3-oxopropanoate  (intracellular)
   Genes: STBHUCCB_24780 or MetaCyc_GH9O_3039_MONOMER

19. hydroxypyruvate aldose-ketose-isomerase (MNXR3014_i), EC 5.3.1.22
   3-hydroxypyruvate <-> 2-hydroxy-3-oxopropanoate  (intracellular)
   Genes: STBHUCCB_24770 or STBHUCCB_29610 or MetaCyc_GH9O_3038_MONOMER

20. glycine synthase (MNXR2758_i), EC 1.4.4.2, 1.8.1.4, 2.1.2.10
   glycine + (6S)-5,6,7,8-tetrahydrofolate + NAD(+) <-> NADH(2-) + CO(2) + NH4(+) + (6R)-5,10-methylenetetrahydrofolate  (intracellular)
   Genes: STBHUCCB_31320 or STBHUCCB_31330 or MetaCyc_GH9O_3794_MONOMER

21. 5,10-Methylenetetrahydrofolate:glycine hydroxymethyltransferase (MNXR2619_i), EC 2.1.2.1
   (6R)-5,10-methylenetetrahydrofolate + H2O + glycine <-> L-serine + (6S)-5,6,7,8-tetrahydrofolate  (intracellular)
   Genes: STBHUCCB_3240 or STBHUCCB_36910 or STBHUCCB_31330 or MetaCyc_GH9O_373_MONOMER or MetaCyc_GH9O_2587_MONOMER

22. L-Serine:glyoxylate aminotransferase (MNXR5465_i), EC 2.6.1.45
   L-serine + glyoxylate <-> glycine + 3-hydroxypyruvate  (intracellular)
   Genes: STBHUCCB_3240 or STBHUCCB_36910

23. 10-Formyltetrahydrofolate amidohydrolase (MNXR2317_i), EC 3.5.1.10
   H2O + 10-formyltetrahydrofolate(2-) <-> H(+) + formate + (6S)-5,6,7,8-tetrahydrofolate  (intracellular)
   Genes: STBHUCCB_17730 or MetaCyc_GH9O_1482_MONOMER

24. N-Formyl-L-glutamate amidohydrolase (MNXR31971_i), EC 3.5.1.68
   formate + L-glutamate <-> N-formyl-L-glutamate(2-) + H2O  (intracellular)

25. 1,2-Ethanediol:NAD+ oxidoreductase (MNXR14888_i), EC 1.1.1.77
   H(+) + NADH(2-) + glycolaldehyde <-> ethylene glycol + NAD(+)  (intracellular)
   Genes: STBHUCCB_30380

26. L-Glutamate:ammonia ligase (ADP-forming) (MNXR32767_i), EC 6.3.1.2
   H(+) + L-glutamine zwitterion + ADP + phosphate <-> NH4(+) + ATP + L-glutamate  (intracellular)
   Genes: STBHUCCB_38040 or STBHUCCB_15370 or MetaCyc_GH9O_4960_MONOMER

27. L-glutamate:ferredoxin oxidoreductase (transaminating) (MNXR35431_i), EC 1.4.7.1
   2 H(+) + 2 reduced ferredoxin + 2-oxoglutarate + L-glutamine zwitterion <-> 2 oxidized ferredoxin + 2 L-glutamate  (intracellular)
   Genes: MetaCyc_GH9O_4143_MONOMER or MetaCyc_GH9O_4144_MONOMER

28. hydrogen-peroxide:hydrogen-peroxide oxidoreductase (MNXR1045_i), EC 1.11.1.21, 1.11.1.6
   2 H2O + dioxygen <-> 2 hydrogen peroxide  (intracellular)
   Genes: STBHUCCB_12870 or MetaCyc_GH9O_2019_MONOMER

29. D-Ribulose 1,5-bisphosphate oxygenase (MNXR13127_i), EC 4.1.1.-, 4.1.1.39
   2 H(+) + 3-phospho-D-glycerate + 2-phosphonatoglycolate(3-) <-> D-ribulose 1,5-bisphosphate(4-) + dioxygen  (intracellular)
   Genes: STBHUCCB_35180

30. 4-hydroxy-2-oxoglutarate glyoxylate-lyase (pyruvate-forming) (MNXR1487_i), EC 4.1.1.3, 4.1.2.14, 4.1.3.16
   pyruvate + glyoxylate <-> 4-hydroxy-2-oxoglutarate(2-)  (intracellular)
   Genes: STBHUCCB_10640

31. citrate hydro-lyase (cis-aconitate-forming) (MNXR443_i), EC 4.2.1.3, 4.2.1.4
   H2O + cis-aconitate(3-) <-> citrate  (intracellular)
   Genes: STBHUCCB_17240 or STBHUCCB_1830 or MetaCyc_GH9O_196_MONOMER or MetaCyc_GH9O_1536_MONOMER

32. acetyl-CoA:oxaloacetate C-acetyltransferase (thioester-hydrolysing) (MNXR1298_i), EC 2.3.3.1, 2.3.3.3, 4.1.3.7
   H2O + acetyl-CoA(4-) + oxaloacetate <-> H(+) + CoA + citrate  (intracellular)
   Genes: STBHUCCB_22720 or STBHUCCB_23750 or STBHUCCB_23760 or STBHUCCB_23770 or STBHUCCB_700 or STBHUCCB_710 or STBHUCCB_720 or MetaCyc_GH9O_2799_MONOMER

33. Acetyl-CoA:acetyl-CoA C-acetyltransferase (MNXR341_i), EC 2.3.1.16, 2.3.1.9
   CoA + acetoacetyl-CoA(4-) <-> 2 acetyl-CoA(4-)  (intracellular)
   Genes: STBHUCCB_30890

34. (R,R)-tartrate hydro-lyase (oxaloacetate-forming) (MNXR4981_i), EC 4.2.1.32, 4.2.1.81
   H2O + oxaloacetate <-> L-tartrate  (intracellular)
   Genes: STBHUCCB_34570 or STBHUCCB_34580 or MetaCyc_GH9O_4170_MONOMER or MetaCyc_GH9O_4171_MONOMER

35. (3R)-3-Hydroxybutanoyl-CoA hydro-lyase (MNXR154_i), EC 1.1.1.36, 4.2.1.55
   H2O + crotonoyl-CoA(4-) <-> (R)-3-hydroxybutanoyl-CoA(4-)  (intracellular)

Genes: STBHUCCB_17240, STBHUCCB_1830, MetaCyc_GH9O_196_MONOMER, MetaCyc_GH9O_1536_MONOMER, STBHUCCB_22720, STBHUCCB_23750, STBHUCCB_23760, STBHUCCB_23770, STBHUCCB_700, STBHUCCB_710, STBHUCCB_720, MetaCyc_GH9O_2799_MONOMER, STBHUCCB_34620, STBHUCCB_30890, STBHUCCB_38040, STBHUCCB_15370, MetaCyc_GH9O_4960_MONOMER, STBHUCCB_24700, STBHUCCB_30230, STBHUCCB_33500, STBHUCCB_4020, MetaCyc_GH9O_3032_MONOMER, STBHUCCB_3240, STBHUCCB_36910, STBHUCCB_31330, MetaCyc_GH9O_373_MONOMER, MetaCyc_GH9O_2587_MONOMER, STBHUCCB_18960, STBHUCCB_43480, MetaCyc_GH9O_5165_MONOMER, STBHUCCB_24770, STBHUCCB_29610, MetaCyc_GH9O_3038_MONOMER, STBHUCCB_10640, STBHUCCB_43490, STBHUCCB_17730, MetaCyc_GH9O_1482_MONOMER, STBHUCCB_15800, STBHUCCB_37720, STBHUCCB_37730, MetaCyc_GH9O_3533_MONOMER, STBHUCCB_30380, STBHUCCB_24760, STBHUCCB_33510, MetaCyc_GH9O_4044_MONOMER, STBHUCCB_24780, MetaCyc_GH9O_3039_MONOMER, STBHUCCB_34570, STBHUCCB_34580, MetaCyc_GH9O_4170_MONOMER, MetaCyc_GH9O_4171_MONOMER, STBHUCCB_42570, MetaCyc_GH9O_4322_MONOMER, STBHUCCB_31320, MetaCyc_GH9O_3794_MONOMER, STBHUCCB_12870, MetaCyc_GH9O_2019_MONOMER, STBHUCCB_35180, MetaCyc_GH9O_696_MONOMER, MetaCyc_GH9O_4143_MONOMER, MetaCyc_GH9O_4144_MONOMER, MetaCyc_GH9O_2790_MONOMER